akk_GCF_018847155.1 (Zhangjyfree/fast-mic-manuscript): selenate reduction
Organism: an organism or community that the file does not name
3 reactions and 3 genes.

1. ATP:sulfate adenylyltransferase, EC 2.7.7.4
   ATP + Sulfate <=> PPi + APS  (cytosol)
   Genes: NZ_CP072024_1_407 and NZ_CP072024_1_408

2. AMP,sulfite:glutathione-disulfide oxidoreductase (adenosine-5'-phosphosulfate-forming), EC 1.8.4.9
   APS + 2 GSH => H+ + AMP + Sulfite + Oxidized glutathione  (cytosol)
   Genes: NZ_CP072024_1_406

3. ATP:selenate adenylyltransferase, EC 2.7.7.4
   ATP + Selenate => PPi + H+ + Adenylylselenate  (cytosol)
   Genes: NZ_CP072024_1_407 and NZ_CP072024_1_408

Genes: NZ_CP072024_1_407, NZ_CP072024_1_408, NZ_CP072024_1_406